Vitamin B6 metabolism - Mesorhizobium sp. WSM4904
KEGG pathway mews00750
Organism: Mesorhizobium sp. WSM4904 (Prokaryotes > Bacteria > Alphaproteobacteria > Mesorhizobium)
Projected from a reference pathway through KEGG orthologs, so not all of it need apply to this organism.
Only part of this genome's gene assignments is listed here.
Class: Metabolism > Metabolism of cofactors and vitamins

Reactions
  O-Phospho-4-hydroxy-L-threonine => 2-Amino-3-oxo-4-phosphonooxybutyrate. O-Phospho-4-hydroxy-L-threonine + NAD+ <=> 2-Amino-3-oxo-4-phosphonooxybutyrate + NADH + H+ (R05681, EC 1.1.1.262). Catalysed by 4-hydroxythreonine-4-phosphate dehydrogenase: pdxA (QAZ47_26210).
  2-Amino-3-oxo-4-phosphonooxybutyrate => 3-Amino-2-oxopropyl phosphate. 2-Amino-3-oxo-4-phosphonooxybutyrate <=> 3-Amino-2-oxopropyl phosphate + CO2 (R07406, EC 1.1.1.262). Catalysed by 4-hydroxythreonine-4-phosphate dehydrogenase: pdxA.
  Pyridoxine phosphate => Pyridoxal phosphate. Pyridoxine phosphate + Oxygen <=> Hydrogen peroxide + Pyridoxal phosphate (R00278, EC 1.4.3.5). Catalysed by pyridoxamine 5'-phosphate oxidase: pdxH (QAZ47_28605).
  O-Phospho-4-hydroxy-L-threonine => 4-Hydroxy-L-threonine. O-Phospho-4-hydroxy-L-threonine + H2O <=> 4-Hydroxy-L-threonine + Orthophosphate (R05086, EC 4.2.3.1). Catalysed by threonine synthase: thrC (QAZ47_28380).
  Pyridoxal => Pyridoxal phosphate. ATP + Pyridoxal <=> ADP + Pyridoxal phosphate (R00174, EC 2.7.1.35). Catalysed by pyridoxine kinase: pdxY (QAZ47_05300).
  Pyridoxine <=> Pyridoxal. Pyridoxine + Oxygen <=> Pyridoxal + Hydrogen peroxide (R01711, EC 1.4.3.5). Catalysed by pyridoxamine 5'-phosphate oxidase: pdxH.
  Pyridoxine => Pyridoxine phosphate. ATP + Pyridoxine <=> ADP + Pyridoxine phosphate (R01909, EC 2.7.1.35). Catalysed by pyridoxine kinase: pdxY.
  Pyridoxamine phosphate => Pyridoxal phosphate. Pyridoxamine phosphate + H2O + Oxygen <=> Pyridoxal phosphate + Ammonia + Hydrogen peroxide (R00277, EC 1.4.3.5). Catalysed by pyridoxamine 5'-phosphate oxidase: pdxH.
  Pyridoxamine <=> Pyridoxal. Pyridoxamine + H2O + Oxygen <=> Pyridoxal + Ammonia + Hydrogen peroxide (R01710, EC 1.4.3.5). Catalysed by pyridoxamine 5'-phosphate oxidase: pdxH.
  Pyridoxamine => Pyridoxamine phosphate. ATP + Pyridoxamine <=> ADP + Pyridoxamine phosphate (R02493, EC 2.7.1.35). Catalysed by pyridoxine kinase: pdxY.
